127 (SBRG/bigg_models): Glyoxylate Metabolism
Organism: an organism or community that the file does not name
4 reactions and 4 genes.

- H+ + 2 Glyoxylate -> CO2 + 2-Hydroxy-3-oxopropanoate in the cytosol. Glyoxalate carboligase (EC 4.1.1.47), encoded by ECD_00457.
- ATP + (R)-Glycerate -> H+ + 3-Phospho-D-glycerate + ADP in the cytosol. Glycerate kinase (EC 2.7.1.31), encoded by ECD_00464.
- H+ + NADH + Glyoxylate -> NAD+ + Glycolate in the cytosol. Glycolate dehydrogenase (NAD) (EC 1.1.1.26, 1.1.1.29, 1.1.1.79), encoded by ECD_03403 or ECD_01030.
- Glyoxylate + NADPH + H+ -> NADP+ + Glycolate in the cytosol. Glycolate dehydrogenase (NADP) (EC 1.1.1.79), encoded by ECD_01030 or ECD_03403.

Genes: ECD_00457, ECD_00464, ECD_03403, ECD_01030